One subsystem of Path2Models BMID000000141206, a genome-scale metabolic model of Bacillus subtilis subsp. spizizenii (strain ATCC 23059 / NRRL B-14472 / W23): 13 reactions and 17 genes.
The model assigns no subsystems; reactions are grouped by the KEGG pathway of their KEGG reaction, so a group may be only a fragment of its pathway. Arrows are two-way because the pipeline did not curate directions.

- H2O + crotonoyl-CoA(4-) ⇌ (S)-3-hydroxybutanoyl-CoA(4-) in the intracellular. (S)-3-Hydroxybutanoyl-CoA hydro-lyase (EC 4.2.1.-, 4.2.1.116, 4.2.1.17, 4.2.1.55), encoded by BSUW23_13845.
- H(+) + NADH(2-) + acetoacetyl-CoA(4-) ⇌ (S)-3-hydroxybutanoyl-CoA(4-) + NAD(+) in the intracellular. (S)-3-Hydroxybutanoyl-CoA:NAD+ oxidoreductase (EC 1.1.1.157, 1.1.1.211, 1.1.1.35), encoded by BSUW23_16060 or BSUW23_11945.
- CoA + 2-oxoadipate(2-) + NAD(+) ⇌ NADH(2-) + CO(2) + glutaryl-CoA(5-) in the intracellular. 2-oxoadipate dehydrogenase complex (EC 1.2.1.52, 1.2.4.2, 1.8.1.4, 2.3.1.61), encoded by BSUW23_10350.
- H2O + indole-3-acetaldehyde + NAD(+) ⇌ 2 H(+) + NADH(2-) + indole-3-acetate in the intracellular. Indole-3-acetaldehyde:NAD+ oxidoreductase (EC 1.2.1.3), encoded by BSUW23_01265 or BSUW23_03745 or BSUW23_10320 or BSUW23_18755 or BSUW23_19900.
- 2 H(+) + NADH(2-) + (5-hydroxyindol-3-yl)acetate ⇌ (5-hydroxyindol-3-yl)acetaldehyde + H2O + NAD(+) in the intracellular. 5-Hydroxyindoleacetaldehyde:NAD+ oxidoreductase (EC 1.2.1.3), encoded by BSUW23_01265 or BSUW23_03745 or BSUW23_10320 or BSUW23_18755 or BSUW23_19900.
- H(+) + H2O + serotonin + dioxygen ⇌ H(+) + (5-hydroxyindol-3-yl)acetaldehyde + NH4(+) + hydrogen peroxide in the intracellular. 5-Hydroxytryptamine:oxygen oxidoreductase(deaminating)(flavin-containing) (EC 1.4.3.21, 1.4.3.22, 1.4.3.4), encoded by BSUW23_10185.
- H(+) + (5-hydroxyindol-3-yl)acetate + hydrogen peroxide ⇌ (5-hydroxyindol-3-yl)acetaldehyde + H2O + dioxygen in the intracellular. 5-hydroxyindoleacetaldehyde:oxygen oxidoreductase (EC 1.2.3.1), encoded by BSUW23_01265 or BSUW23_03745 or BSUW23_10320 or BSUW23_18755 or BSUW23_19900.
- 2 H(+) + 2 hydrogen peroxide + 2 superoxide + Cinnavalininate ⇌ 2 3-hydroxyanthranilate + 4 dioxygen in the intracellular. R02670 (EC 1.11.1.21, 1.11.1.6), encoded by BSUW23_04445 or BSUW23_19155 or BSUW23_19370.
- H2O + an oxidized flavoprotein + 6-hydroxymelatonin ⇌ melatonin + a reduced flavoprotein + dioxygen in the intracellular. substrate,reduced-flaboprotein:oxygen oxidoreductase (RH-hydroxylating or -epoxidizing) (EC 1.14.14.1), encoded by BSUW23_03690 or BSUW23_13125.
- H2O + 5-hydroxykynurenamine + dioxygen ⇌ NH4(+) + H2O + hydrogen peroxide + quinoline-4,6-diol in the intracellular. 5-Hydroxykynurenamine:oxygen oxidoreductase(deaminating)(flavin-containing) (EC 1.4.3.4), encoded by BSUW23_10185.
- dioxygen + 3-Hydroxykynurenamine ⇌ NH4(+) + hydrogen peroxide + quinoline-4,8-diol in the intracellular. 3-Hydroxykynurenamine:oxygen oxidoreductase(deaminating)(flavin-containing) (EC 1.4.3.4), encoded by BSUW23_10185.
- H(+) + H2O + dioxygen + tryptaminium ⇌ H(+) + NH4(+) + hydrogen peroxide + indole-3-acetaldehyde in the intracellular. Tryptamine:oxygen oxidoreductase(deaminating) (EC 1.4.3.21, 1.4.3.22, 1.4.3.4), encoded by BSUW23_10185.
- CoA + acetoacetyl-CoA(4-) ⇌ 2 acetyl-CoA(4-) in the intracellular. Acetyl-CoA:acetyl-CoA C-acetyltransferase (EC 2.3.1.16, 2.3.1.9), encoded by BSUW23_05240 or BSUW23_11950.

Subsystem: Tryptophan metabolism